One subsystem of No description (dengxiao01/model_contorl), a genome-scale metabolic model of Neurospora crassa OR74A: 4 reactions and 7 genes.
The model file names no subsystems; reactions are grouped by the subsystem or pathway that their identifiers have in BiGG, VMH, KEGG or MetaCyc, so a group may be only a fragment of its pathway.

reaction | equation | compartment | EC | gene rule | PMID
mnxr188527 | IMP + H2O ⇌ inosine + phosphate | generic compartment 1 | 3.1.3.5, 3.1.3.99 | isn-1;NCU01945;NCU10480 | -
mnxr188537 | GDP + H(+) + phosphate ⇌ GTP + H2O | generic compartment 1 | 2.3.1.193, 2.7.7.4, 3.1.3.2, 3.6.1.15, 3.6.1.3, 3.6.1.5, 3.6.4.13, 3.6.5.1, 3.6.5.2, 3.6.5.3, 3.6.5.4, 3.6.5.5, 3.6.5.6, 3.6.5.n1 | guf1;NCU05927 or ras-1;ras;NCU08823 or ras-2;B11N2.310;NCU03616 or vtr-7;sar1;NCU00381;NCU11181 | -
mnxr95450 | ATP + AMP ⇌ 2 ADP | generic compartment 1 | 2.7.4.10, 2.7.4.3, 2.7.4.4, 2.7.4.8 | adk-1;B21O8.10;NCU01550 | -
mnxr97822 | diphosphate + H(+) + dUMP ⇌ dUTP + H2O | generic compartment 1 | 3.6.1.-, 3.6.1.19, 3.6.1.23, 3.6.1.8, 3.6.1.9 | dut-1;B8J22.110;NCU10893 | -

Subsystem: Nucleotide Salvage Pathway